One subsystem of Pseudomonas_aeruginosa_W70332_SEED_model (liaochen1988/Source_code_for_Pseudomonas_Metabolomics_Paper), a genome-scale metabolic model of Pseudomonas aeruginosa: 3 reactions and 2 genes.
The model file names no subsystems; reactions are grouped by the subsystem or pathway that their identifiers have in BiGG, VMH, KEGG or MetaCyc, so a group may be only a fragment of its pathway.

1. UDP-D-xylose:zeatin O-beta-D-xylosyltransferase, EC 2.4.2.40
   UDP-xylose + Zeatin <=> UDP + O-beta-D-Xyloxylzeatin  (cytosol_0)
   Genes: fig|287.6630.peg.2059

2. 2-Isopentenyl-diphosphate:ATP delta2-isopentenyltransferase, EC 2.5.1.-, 2.5.1.112
   ATP + DMAPP <=> PPi + H+ + Isopentenyl-ATP  (cytosol_0)
   Genes: fig|287.6630.peg.5484

3. 2-Isopentenyl-diphosphate:ADP delta2-isopentenyltransferase, EC 2.5.1.-, 2.5.1.112
   ADP + DMAPP <=> PPi + H+ + Isopentenyl-ADP  (cytosol_0)
   Genes: fig|287.6630.peg.5484

Subsystem: Zeatin biosynthesis